Organism: Homo sapiens
Category: Metabolite Pathway / Metabolic

## Steps
1. NADH + Dihydroxyacetone phosphate + Hydrogen Ion => NAD + Glycerol 3-phosphate; enzyme: Glycerol-3-phosphate dehydrogenase [NAD(+)], cytoplasmic (GPD1)
2. Pentadecanoyl-CoA + Glycerol 3-phosphate => Coenzyme A + LPA(15:0/0:0); enzyme: Glycerol-3-phosphate acyltransferase 1, mitochondrial (GPAM)
3. Linoleoyl-CoA + LPA(15:0/0:0) => Coenzyme A + PA(15:0/18:2(9Z,12Z)); enzyme: 1-acyl-sn-glycerol-3-phosphate acyltransferase alpha (AGPAT1)
4. Water + PA(15:0/18:2(9Z,12Z)) => DG(15:0/18:2(9Z,12Z)/0:0) + Phosphate; enzyme: Phosphatidate phosphatase LPIN1 (LPIN1)
5. DG(15:0/18:2(9Z,12Z)/0:0) + Myristoleoyl-CoA => Coenzyme A + TG(15:0/18:2(9Z,12Z)/14:1(9Z)); enzyme: Diacylglycerol O-acyltransferase 1 (DGAT1)

## Linked pathways
Glycolysis via Dihydroxyacetone phosphate

## Proteins
Glycerol-3-phosphate acyltransferase 1, mitochondrial (GPAM, Q9HCL2); Glycerol-3-phosphate dehydrogenase [NAD(+)], cytoplasmic (GPD1, P21695); 1-acyl-sn-glycerol-3-phosphate acyltransferase alpha (AGPAT1, Q99943); Diacylglycerol O-acyltransferase 1 (DGAT1, O75907); Phosphatidate phosphatase LPIN1 (LPIN1, Q14693)

## Metabolites
Coenzyme A; DG(15:0/18:2(9Z,12Z)/0:0); Dihydroxyacetone phosphate; Glycerol 3-phosphate; Hydrogen Ion; LPA(15:0/0:0); Linoleoyl-CoA; Myristoleoyl-CoA; NAD; NADH; PA(15:0/18:2(9Z,12Z)); Pentadecanoyl-CoA; Phosphate; TG(15:0/18:2(9Z,12Z)/14:1(9Z)); Water

## Summary
A triglyceride (TG, triacylglycerol, TAG, or triacylglyceride) is an ester derived from glycerol and three fatty acids. Triglycerides are the main constituents of body fat in humans and other animals, as well as vegetable fat. They are also present in the blood to enable the bidirectional transference of adipose fat and blood glucose from the liver, and are a major component of human skin oils. (Wikipedia) De novo biosynthesis of triglycerides is also known as the phosphatidic acid pathway, and it is mainly associated with the liver and adipose tissue. All membrane-localized enzymes are coloured dark green in the image. First, dihydroxyacetone phosphate (or glycerone phosphate) from glycolysis is used by the cytosolic enzyme glycerol-3-phosphate dehydrogenase [NAD(+)] to synthesize sn-glycerol 3-phosphate. Second, the mitochondrial outer membrane enzyme glycerol-3-phosphate acyltransferase esterifies an acyl-group to the sn-1 position of sn-glycerol 3-phosphate to form 1-acyl-sn-glycerol 3-phosphate (lysophosphatidic acid or LPA). The next three steps are localized to the endoplasmic reticulum membrane. The enzyme 1-acyl-sn-glycerol-3-phosphate acyltransferase converts LPA into phosphatidic acid (1,2-diacyl-sn-glycerol 3-phosphate) by esterifying an acyl-group to the sn-2 position of the glycerol backbone. Next, magnesium-dependent phosphatidate phosphatase catalyzes the conversion of phosphatidic acid into diacylglycerol. Last, the enzyme diacylglycerol O-acyltransferase synthesizes triacylglycerol from diacylglycerol and a fatty acyl-CoA.

## References
PMID 18238778, PMID 21873652, PMID 16214399, PMID 8944226, PMID 24549054, PMID 7772607, PMID 14702039, PMID 17974005

Pathway: De Novo Triacylglycerol Biosynthesis TG(15:0/18:2(9Z,12Z)/14:1(9Z)) (SMP0017309, PW018184)